Biosynthesis of cofactors - Paenibacillus albus (part 2 of 2)
KEGG pathway palb01240
Organism: Paenibacillus albus (Prokaryotes > Bacteria > Bacilli > Paenibacillus)
Genes are placed on KEGG's reference pathway by orthology. The organism may not use every step.

De novo pyrimidine biosynthesis, glutamine (+ PRPP) => UMP (module M00051, partly present)
6. Orotidine 5'-phosphate => UMP. Orotidine 5'-phosphate <=> UMP + CO2 (R00965, EC 4.1.1.23). Catalysed by orotidine-5'-phosphate decarboxylase: EJC50_13480.

Cobalamin biosynthesis, cobyrinate a,c-diamide => cobalamin (module M00122, partly present)
1. Cob(II)yrinate a,c diamide => Adenosyl cobyrinate a,c diamide. 2 ATP + 2 Cob(II)yrinate a,c diamide + [Reduced NADPH---hemoprotein reductase] <=> 2 Triphosphate + 2 Adenosyl cobyrinate a,c diamide + [Oxidized NADPH---hemoprotein reductase] (R12184, EC 2.5.1.17). Catalysed by cob(I)alamin adenosyltransferase: EJC50_26435.
2. Adenosyl cobyrinate a,c diamide => Adenosyl cobyrinate hexaamide. Reaction R05225. No gene is listed for this step.
3. Adenosyl cobyrinate hexaamide => Adenosyl cobinamide. Reaction R07302. No gene is listed for this step.
4. Adenosyl cobinamide => Adenosyl cobinamide phosphate. Adenosyl cobinamide + ATP <=> Adenosyl cobinamide phosphate + ADP (R05221, EC 2.7.1.156). Catalysed by adenosylcobinamide kinase / adenosylcobinamide-phosphate guanylyltransferase: EJC50_15635. Alternatively: Adenosyl cobinamide + GTP <=> Adenosyl cobinamide phosphate + GDP (R06558, EC 2.7.1.156). Catalysed by adenosylcobinamide kinase / adenosylcobinamide-phosphate guanylyltransferase: EJC50_15635.
5. Adenosyl cobinamide phosphate => Adenosine-GDP-cobinamide. Adenosyl cobinamide phosphate + GTP <=> Adenosine-GDP-cobinamide + Diphosphate (R05222, EC 2.7.7.62). Catalysed by adenosylcobinamide kinase / adenosylcobinamide-phosphate guanylyltransferase: EJC50_15635.
6. New starting compound: Dimethylbenzimidazole => N1-(5-Phospho-alpha-D-ribosyl)-5,6-dimethylbenzimidazole. Nicotinate D-ribonucleotide + Dimethylbenzimidazole <=> Nicotinate + N1-(5-Phospho-alpha-D-ribosyl)-5,6-dimethylbenzimidazole + H+ (R04148, EC 2.4.2.21). Catalysed by nicotinate-nucleotide--dimethylbenzimidazole phosphoribosyltransferase: cobT (EJC50_15630).
7. N1-(5-Phospho-alpha-D-ribosyl)-5,6-dimethylbenzimidazole => alpha-Ribazole. Reaction R04594. No gene is listed for this step.
8. Adenosine-GDP-cobinamide + alpha-Ribazole => Cobamide coenzyme. Cobamide coenzyme + GMP <=> Adenosine-GDP-cobinamide + alpha-Ribazole (R05223, EC 2.7.8.26). Catalysed by adenosylcobinamide-GDP ribazoletransferase: cobS (EJC50_15640).

NAD biosynthesis, tryptophan => quinolinate => NAD (module M00912, partly present)
1. L-Tryptophan => L-Formylkynurenine. L-Tryptophan + Oxygen <=> L-Formylkynurenine (R00678, EC 1.13.11.11). Catalysed by tryptophan 2,3-dioxygenase: kynA (EJC50_07835).
2. L-Formylkynurenine => L-Kynurenine. L-Formylkynurenine + H2O <=> Formate + L-Kynurenine (R01959, EC 3.5.1.9). Catalysed by arylformamidase: kynB (EJC50_07830).
3. L-Kynurenine => 3-Hydroxy-L-kynurenine. Reaction R01960. No gene is listed for this step.
4. 3-Hydroxy-L-kynurenine => 3-Hydroxyanthranilate. 3-Hydroxy-L-kynurenine + H2O <=> 3-Hydroxyanthranilate + L-Alanine (R02668, EC 3.7.1.3). Catalysed by kynureninase: kynU (EJC50_07825).
5. 3-Hydroxyanthranilate => 2-Amino-3-carboxymuconate semialdehyde. Reaction R02665. No gene is listed for this step.
6. 2-Amino-3-carboxymuconate semialdehyde => Quinolinate. Quinolinate + H2O <=> 2-Amino-3-carboxymuconate semialdehyde (R04293). Non-enzymatic.
7. Quinolinate => Nicotinate D-ribonucleotide. Reaction R03348 (nadC), as in step 3 of module M00115.
8. Nicotinate D-ribonucleotide => Deamino-NAD+. Reaction R03005 (EJC50_12495), as in step 4 of module M00115.
9. Deamino-NAD+ => NAD+. Reaction R00189 (EJC50_07955, EJC50_09745), as in step 5 of module M00115.

Thiamine biosynthesis, prokaryotes, AIR (+ DXP/glycine) => TMP/TPP (module M00895, partly present)
1. Sulfur-carrier protein => Adenylyl-[sulfur-carrier protein]. Reaction R07459. No gene is listed for this step.
2. Adenylyl-[sulfur-carrier protein] => Thiocarboxy-[sulfur-carrier protein]. [Enzyme]-S-sulfanylcysteine + Adenylyl-[sulfur-carrier protein] + Reduced acceptor <=> AMP + Thiocarboxy-[sulfur-carrier protein] + [Enzyme]-cysteine + Acceptor (R07461, EC 2.8.1.4). Catalysed by tRNA uracil 4-sulfurtransferase: thiI (EJC50_13145).
3. New starting compound: Glycine => Iminoglycine. Glycine + Oxygen <=> Iminoglycine + Hydrogen peroxide (R07463, EC 1.4.3.19). Catalysed by glycine oxidase: thiO (EJC50_16740).
4. 1-Deoxy-D-xylulose 5-phosphate + Iminoglycine + Thiocarboxy-[sulfur-carrier protein] => 2-[(2R,5Z)-2-Carboxy-4-methylthiazol-5(2H)-ylidene]ethyl phosphate. 1-Deoxy-D-xylulose 5-phosphate + Iminoglycine + Thiocarboxy-[sulfur-carrier protein] <=> 2-[(2R,5Z)-2-Carboxy-4-methylthiazol-5(2H)-ylidene]ethyl phosphate + Sulfur-carrier protein + 2 H2O (R10247, EC 2.8.1.10). Catalysed by thiazole synthase: EJC50_16735.
5. 2-[(2R,5Z)-2-Carboxy-4-methylthiazol-5(2H)-ylidene]ethyl phosphate => 2-(2-Carboxy-4-methylthiazol-5-yl)ethyl phosphate. Reaction R09977. No gene is listed for this step.
6. New starting compound: Aminoimidazole ribotide => 4-Amino-2-methyl-5-(phosphooxymethyl)pyrimidine. Reaction R03472. No gene is listed for this step.
7. 4-Amino-2-methyl-5-(phosphooxymethyl)pyrimidine => 4-Amino-5-hydroxymethyl-2-methylpyrimidine diphosphate. ATP + 4-Amino-2-methyl-5-(phosphooxymethyl)pyrimidine <=> ADP + 4-Amino-5-hydroxymethyl-2-methylpyrimidine diphosphate (R04509, EC 2.7.4.7). Catalysed by hydroxymethylpyrimidine/phosphomethylpyrimidine kinase: thiD (EJC50_17280).
8. 4-Amino-5-hydroxymethyl-2-methylpyrimidine diphosphate + 2-(2-Carboxy-4-methylthiazol-5-yl)ethyl phosphate => Thiamin monophosphate. 4-Amino-5-hydroxymethyl-2-methylpyrimidine diphosphate + 2-(2-Carboxy-4-methylthiazol-5-yl)ethyl phosphate <=> Thiamin monophosphate + Diphosphate + CO2 (R10712, EC 2.5.1.3). Catalysed by thiamine-phosphate pyrophosphorylase: thiE (EJC50_16725), EJC50_17285.
9. Thiamin monophosphate => Thiamin diphosphate. ATP + Thiamin monophosphate <=> ADP + Thiamin diphosphate (R00617, EC 2.7.4.16). Catalysed by thiamine-monophosphate kinase: thiL (EJC50_29725).

Menaquinone biosynthesis, futalosine pathway (module M00930, partly present)
1. Chorismate => 3-[(1-Carboxyvinyl)oxy]benzoate. Chorismate <=> 3-[(1-Carboxyvinyl)oxy]benzoate + H2O (R10666, EC 4.2.1.151). Catalysed by chorismate dehydratase: EJC50_14425.
2. 3-[(1-Carboxyvinyl)oxy]benzoate => 6-Amino-6-deoxyfutalosine. S-Adenosyl-L-methionine + 3-[(1-Carboxyvinyl)oxy]benzoate + H2O <=> 6-Amino-6-deoxyfutalosine + L-Methionine + HCO3- (R10667, EC 2.5.1.120). Catalysed by aminodeoxyfutalosine synthase: mqnE (EJC50_10910).
3. 6-Amino-6-deoxyfutalosine => Futalosine. Reaction R10695. No gene is listed for this step.
4. Futalosine => Dehypoxanthine futalosine. Futalosine + H2O <=> Dehypoxanthine futalosine + Hypoxanthine (R08587, EC 3.2.2.26). Catalysed by futalosine hydrolase: EJC50_02700.
5. Dehypoxanthine futalosine => Cyclic dehypoxanthine futalosine. Dehypoxanthine futalosine + S-Adenosyl-L-methionine <=> Cyclic dehypoxanthine futalosine + 5'-Deoxyadenosine + L-Methionine (R08588, EC 1.21.98.1). Catalysed by cyclic dehypoxanthinyl futalosine synthase: mqnC (EJC50_11190).
6. Cyclic dehypoxanthine futalosine => 1,4-Dihydroxy-6-naphthoate. Cyclic dehypoxanthine futalosine <=> 1,4-Dihydroxy-6-naphthoate + Glycerone (R08589, EC 4.1.99.29). Catalysed by 5,8-dihydroxy-2-naphthoate synthase: EJC50_02705.

Molybdenum cofactor biosynthesis, GTP => molybdenum cofactor (module M00880, partly present)
1. GTP => (8S)-3',8-Cyclo-7,8-dihydroguanosine 5'-triphosphate. GTP + S-Adenosyl-L-methionine + Reduced acceptor <=> (8S)-3',8-Cyclo-7,8-dihydroguanosine 5'-triphosphate + 5'-Deoxyadenosine + L-Methionine + Acceptor (R09394, EC 4.1.99.22). Catalysed by GTP 3',8-cyclase: moaA (EJC50_11490).
2. (8S)-3',8-Cyclo-7,8-dihydroguanosine 5'-triphosphate => Precursor Z. (8S)-3',8-Cyclo-7,8-dihydroguanosine 5'-triphosphate + H2O <=> Precursor Z + Diphosphate (R11372, EC 4.6.1.17). Catalysed by cyclic pyranopterin monophosphate synthase: moaC (EJC50_29670).
3. Precursor Z => Molybdopterin. Precursor Z + 2 Thiocarboxy-[sulfur-carrier protein] <=> Molybdopterin + 2 Sulfur-carrier protein (R09395, EC 2.8.1.12). Catalysed by MoaE-MoaD fusion protein: EJC50_11485.
4. Molybdopterin => Adenylated molybdopterin. ATP + Molybdopterin <=> Diphosphate + Adenylated molybdopterin (R09726, EC 2.7.7.75). Catalysed by molybdopterin adenylyltransferase: EJC50_29665.
5. Adenylated molybdopterin => Molybdoenzyme molybdenum cofactor. Reaction R09735. No gene is listed for this step.

Pyrimidine ribonucleotide biosynthesis, UMP => UDP/UTP,CDP/CTP (module M00052, partly present)
1. UMP <=> UDP. ATP + UMP <=> ADP + UDP (R00158, EC 2.7.4.22). Catalysed by uridylate kinase: EJC50_15315, pyrH (EJC50_20650).
2. UDP <=> UTP. ATP + UDP <=> ADP + UTP (R00156, EC 2.7.4.6). Catalysed by nucleoside-diphosphate kinase: EJC50_14435, EJC50_27425.
3. UTP => CTP. Reaction R00571 or R00573. No gene is listed for this step.
4. CTP <=> CDP. ATP + CDP <=> ADP + CTP (R00570, EC 2.7.4.6). Catalysed by nucleoside-diphosphate kinase: EJC50_14435, EJC50_27425.

C1-unit interconversion, prokaryotes (module M00140, partly present)
1. Tetrahydrofolate => 5,10-Methylenetetrahydrofolate. 5,10-Methylenetetrahydrofolate + Glycine + H2O <=> Tetrahydrofolate + L-Serine (R00945, EC 2.1.2.1). Catalysed by glycine hydroxymethyltransferase: EJC50_02185.
2. 5,10-Methylenetetrahydrofolate <=> 5,10-Methenyltetrahydrofolate. 5,10-Methylenetetrahydrofolate + NADP+ <=> 5,10-Methenyltetrahydrofolate + NADPH (R01220, EC 1.5.1.5). Catalysed by methylenetetrahydrofolate dehydrogenase (NADP+) / methenyltetrahydrofolate cyclohydrolase: EJC50_06815, folD (EJC50_13945).
3. 5,10-Methenyltetrahydrofolate <=> 10-Formyltetrahydrofolate. 5,10-Methenyltetrahydrofolate + H2O <=> 10-Formyltetrahydrofolate + H+ (R01655, EC 3.5.4.9). Catalysed by methylenetetrahydrofolate dehydrogenase (NADP+) / methenyltetrahydrofolate cyclohydrolase: EJC50_06815, folD; methenyltetrahydrofolate cyclohydrolase: EJC50_06810.
4. 10-Formyltetrahydrofolate => Tetrahydrofolate. Reaction R00943. No gene is listed for this step.

Further reactions
Demethylmenaquinol => Menaquinol. Demethylmenaquinol + S-Adenosyl-L-methionine <=> Menaquinol + S-Adenosyl-L-homocysteine (R09736, EC 2.1.1.163). Catalysed by demethylmenaquinone methyltransferase / 2-methoxy-6-polyprenyl-1,4-benzoquinol methylase: EJC50_14410.
4-Hydroxybenzoate + all-trans-Polyprenyl diphosphate => 4-Hydroxy-3-polyprenylbenzoate. all-trans-Polyprenyl diphosphate + 4-Hydroxybenzoate <=> 4-Hydroxy-3-polyprenylbenzoate + Diphosphate (R05000, EC 2.5.1.39). Catalysed by 4-hydroxybenzoate polyprenyltransferase: EJC50_14415.
4-Hydroxy-3-polyprenylbenzoate => 2-Polyprenylphenol. 2-Polyprenylphenol + CO2 <=> 4-Hydroxy-3-polyprenylbenzoate (R04985, EC 4.1.1.98). Catalysed by flavin prenyltransferase: EJC50_14420.
2-Methoxy-6-all-trans-polyprenyl-1,4-benzoquinol => 5-Methoxy-2-methyl-3-(all-trans-polyprenyl)benzene-1,4-diol. S-Adenosyl-L-methionine + 2-Methoxy-6-all-trans-polyprenyl-1,4-benzoquinol <=> S-Adenosyl-L-homocysteine + 5-Methoxy-2-methyl-3-(all-trans-polyprenyl)benzene-1,4-diol (R09737, EC 2.1.1.201). Catalysed by demethylmenaquinone methyltransferase / 2-methoxy-6-polyprenyl-1,4-benzoquinol methylase: EJC50_14410.
D-Fructose 6-phosphate => D-Mannose 6-phosphate. D-Mannose 6-phosphate <=> D-Fructose 6-phosphate (R00772, EC 5.3.1.8). Catalysed by mannose-6-phosphate isomerase: EJC50_27140.
GDP-mannose <=> GDP-L-galactose (R00889, EC 5.1.3.18). Catalysed by GDP-D-mannose 3', 5'-epimerase: EJC50_01565.
D-Glucose 1-phosphate => UDP-glucose. UTP + D-Glucose 1-phosphate <=> Diphosphate + UDP-glucose (R00289, EC 2.7.7.9). Catalysed by UTP--glucose-1-phosphate uridylyltransferase: galU (EJC50_01995), galU (EJC50_29210).
UDP-glucose => UDP-glucuronate. UDP-glucose + H2O + 2 NAD+ <=> UDP-glucuronate + 2 NADH + 2 H+ (R00286, EC 1.1.1.22). Catalysed by UDPglucose 6-dehydrogenase: EJC50_01600, EJC50_04915.
2-Oxo-3-hydroxy-4-phosphobutanoate <=> O-Phospho-4-hydroxy-L-threonine. O-Phospho-4-hydroxy-L-threonine + 2-Oxoglutarate <=> 2-Oxo-3-hydroxy-4-phosphobutanoate + L-Glutamate (R05085, EC 2.6.1.52). Catalysed by phosphoserine aminotransferase: serC (EJC50_11285).
Thiamin monophosphate => Thiamine. Thiamin monophosphate + H2O <=> Thiamine + Orthophosphate (R02135, EC 3.1.3.1). Catalysed by alkaline phosphatase: EJC50_09440.
Thiamine => Thiamin diphosphate. ATP + Thiamine <=> AMP + Thiamin diphosphate (R00619, EC 2.7.6.2). Catalysed by thiamine pyrophosphokinase: EJC50_21435.
Phosphoenolpyruvate => (2R)-O-Phospho-3-sulfolactate. (2R)-O-Phospho-3-sulfolactate <=> Sulfite + Phosphoenolpyruvate (R07476, EC 4.4.1.19). Catalysed by phosphosulfolactate synthase: EJC50_13865.
(2R)-O-Phospho-3-sulfolactate => (2R)-3-Sulfolactate. (2R)-O-Phospho-3-sulfolactate + H2O <=> (2R)-3-Sulfolactate + Orthophosphate (R05789, EC 3.1.3.71). Catalysed by 2-phosphosulfolactate phosphatase: EJC50_13860.
3-Aminopropanal => beta-Alanine. 3-Aminopropanal + NAD+ + H2O <=> beta-Alanine + NADH + H+ (R00904, EC 1.2.1.3). Catalysed by aldehyde dehydrogenase (NAD+): EJC50_17585.
D-Ribose 5-phosphate + D-Glyceraldehyde 3-phosphate + L-Glutamine => Pyridoxal phosphate. D-Ribose 5-phosphate + D-Glyceraldehyde 3-phosphate + L-Glutamine <=> Pyridoxal phosphate + L-Glutamate + 3 H2O + Orthophosphate (R10089, EC 4.3.3.6). Catalysed by pyridoxal 5'-phosphate synthase pdxS subunit: pdxS (EJC50_04140); pyridoxal 5'-phosphate synthase pdxT subunit: pdxT (EJC50_04145).
4-Amino-4-deoxychorismate => 4-Aminobenzoate. 4-Amino-4-deoxychorismate <=> 4-Aminobenzoate + Pyruvate (R05553, EC 4.1.3.38). Catalysed by 4-amino-4-deoxychorismate lyase: EJC50_04065.
Phylloquinone => Phylloquinol. Phylloquinone + NADH + H+ <=> Phylloquinol + NAD+ (R03816, EC 1.6.5.2). Catalysed by NAD(P)H dehydrogenase (quinone): EJC50_11345; NAD(P)H dehydrogenase (quinone): EJC50_28245; NAD(P)H dehydrogenase (quinone): EJC50_02990.
Heme => Heme O. Heme + H2O + trans,trans-Farnesyl diphosphate <=> Heme O + Diphosphate (R07411, EC 2.5.1.141). Catalysed by heme o synthase: EJC50_10805.
GTP => 7,8-Dihydroneopterin 3'-triphosphate. GTP + H2O <=> 7,8-Dihydroneopterin 3'-triphosphate + Formate (R00424, EC 3.5.4.16). Catalysed by GTP cyclohydrolase IA: folE.
7,8-Dihydroneopterin 3'-triphosphate => 6-Pyruvoyltetrahydropterin. 7,8-Dihydroneopterin 3'-triphosphate <=> 6-Pyruvoyltetrahydropterin + Triphosphate (R04286, EC 4.2.3.12). Catalysed by 6-pyruvoyltetrahydropterin/6-carboxytetrahydropterin synthase: queD (EJC50_22805).
4-Methyl-5-(2-phosphooxyethyl)thiazole + 4-Amino-5-hydroxymethyl-2-methylpyrimidine diphosphate => Thiamin monophosphate. 4-Amino-5-hydroxymethyl-2-methylpyrimidine diphosphate + 4-Methyl-5-(2-phosphooxyethyl)thiazole <=> Diphosphate + Thiamin monophosphate (R03223, EC 2.5.1.3). Catalysed by thiamine-phosphate pyrophosphorylase: thiE, EJC50_17285.
Menaquinone => Menaquinol. Menaquinone + H+ + NADH <=> Menaquinol + NAD+ (R02964, EC 1.6.5.2). Catalysed by NAD(P)H dehydrogenase (quinone): EJC50_11345; NAD(P)H dehydrogenase (quinone): EJC50_28245; NAD(P)H dehydrogenase (quinone): EJC50_02990.
NAD+ => NADP+. ATP + NAD+ <=> ADP + NADP+ (R00104, EC 2.7.1.23). Catalysed by NAD+ kinase: EJC50_27460.
Dihydrofolate <=> Folate. Dihydrofolate + NAD+ <=> Folate + NADH + H+ (R02235, EC 1.5.1.3). Catalysed by dihydrofolate reductase: EJC50_21385.
Folate => Tetrahydrofolate. Tetrahydrofolate + 2 NAD+ <=> Folate + 2 NADH + 2 H+ (R00937, EC 1.5.1.3). Catalysed by dihydrofolate reductase: EJC50_21385.
Tetrahydrofolate <=> THF-L-glutamate. ATP + Tetrahydrofolate + L-Glutamate <=> ADP + Orthophosphate + THF-L-glutamate (R00942, EC 6.3.2.17). Catalysed by dihydrofolate synthase / folylpolyglutamate synthase: EJC50_23390.
Folate => Tetrahydrofolate. Tetrahydrofolate + 2 NADP+ <=> Folate + 2 NADPH + 2 H+ (R00940, EC 1.5.1.3). Catalysed by dihydrofolate reductase: EJC50_21385.
Dihydrofolate <=> Folate. Dihydrofolate + NADP+ <=> Folate + NADPH + H+ (R02236, EC 1.5.1.3). Catalysed by dihydrofolate reductase: EJC50_21385.
UDP-glucuronate <=> UDP-D-galacturonate (R01385, EC 5.1.3.6). Catalysed by UDP-glucuronate 4-epimerase: EJC50_29105.
Thiamine => 5-(2-Hydroxyethyl)-4-methylthiazole + 4-Amino-5-hydroxymethyl-2-methylpyrimidine. Thiamine + H2O <=> 4-Amino-5-hydroxymethyl-2-methylpyrimidine + 5-(2-Hydroxyethyl)-4-methylthiazole + H+ (R02133, EC 3.5.99.2). Catalysed by thiaminase (transcriptional activator TenA): tenA (EJC50_16700).
4-Amino-5-hydroxymethyl-2-methylpyrimidine => 4-Amino-2-methyl-5-(phosphooxymethyl)pyrimidine. ATP + 4-Amino-5-hydroxymethyl-2-methylpyrimidine <=> ADP + 4-Amino-2-methyl-5-(phosphooxymethyl)pyrimidine (R03471, EC 2.7.1.49). Catalysed by hydroxymethylpyrimidine/phosphomethylpyrimidine kinase: thiD.
5-(2-Hydroxyethyl)-4-methylthiazole => 4-Methyl-5-(2-phosphooxyethyl)thiazole. ATP + 5-(2-Hydroxyethyl)-4-methylthiazole <=> ADP + 4-Methyl-5-(2-phosphooxyethyl)thiazole (R04448, EC 2.7.1.50). Catalysed by hydroxyethylthiazole kinase: EJC50_17275.
Enzyme N6-(dihydrolipoyl)lysine <=> Enzyme N6-(lipoyl)lysine. Enzyme N6-(dihydrolipoyl)lysine + NAD+ <=> Enzyme N6-(lipoyl)lysine + NADH + H+ (R07618, EC 1.8.1.4). Catalysed by dihydrolipoyl dehydrogenase: lpdA (EJC50_14020), lpdA (EJC50_18145), lpdA (EJC50_21400).
L-Methionine => S-Adenosyl-L-methionine. Orthophosphate + Diphosphate + S-Adenosyl-L-methionine <=> ATP + L-Methionine + H2O (R00177, EC 2.5.1.6). Catalysed by S-adenosylmethionine synthetase: EJC50_01780.
Nicotinate => Nicotinate D-ribonucleotide. Nicotinate D-ribonucleotide + Diphosphate + ADP + Orthophosphate <=> Nicotinate + 5-Phospho-alpha-D-ribose 1-diphosphate + ATP + H2O + H+ (R01724, EC 6.3.4.21). Catalysed by nicotinate phosphoribosyltransferase: EJC50_07960.
Cob(I)alamin => Cobamide coenzyme. ATP + Cob(I)alamin <=> Triphosphate + Cobamide coenzyme (R01492, EC 2.5.1.17). Catalysed by cob(I)alamin adenosyltransferase: EJC50_26435.
3-(4-Hydroxyphenyl)pyruvate => Homogentisate. 3-(4-Hydroxyphenyl)pyruvate + Oxygen <=> Homogentisate + CO2 (R02521, EC 1.13.11.27). Catalysed by 4-hydroxyphenylpyruvate dioxygenase: hppD (EJC50_17025).
L-Cysteine => [Enzyme]-S-sulfanylcysteine. [Enzyme]-cysteine + L-Cysteine <=> [Enzyme]-S-sulfanylcysteine + L-Alanine (R07460, EC 2.8.1.7). Catalysed by cysteine desulfurase: EJC50_13140, EJC50_23085.
Octanoic acid => [Lipoyl-carrier protein E2]-N6-octanoyl-L-lysine. ATP + Octanoic acid + Lipoyl-carrier protein E2 <=> [Lipoyl-carrier protein E2]-N6-octanoyl-L-lysine + AMP + Diphosphate (R12429, EC 6.3.1.20). Catalysed by lipoate---protein ligase: EJC50_09275.
7,8-Dihydrobiopterin => Tetrahydrobiopterin. Tetrahydrobiopterin + NADP+ <=> 7,8-Dihydrobiopterin + NADPH + H+ (R11765, EC 1.5.1.3). Catalysed by dihydrofolate reductase: EJC50_21385.
THF-polyglutamate <=> THF-polyglutamate. ATP + THF-polyglutamate(n) + L-Glutamate <=> ADP + Orthophosphate + THF-polyglutamate(n+1) (R04241, EC 6.3.2.17). Catalysed by dihydrofolate synthase / folylpolyglutamate synthase: EJC50_23390.

Modules complete in this genome
Riboflavin biosynthesis, plants and bacteria, GTP => riboflavin/FMN/FAD (M00125)
Tetrahydrofolate biosynthesis, GTP => THF (M00126)
Adenine ribonucleotide biosynthesis, IMP => ADP,ATP (M00049)
NAD biosynthesis, aspartate => quinolinate => NAD (M00115)
Pantothenate biosynthesis, valine/L-aspartate => pantothenate (M00119)
Coenzyme A biosynthesis, pantothenate => CoA (M00120)
Lipoic acid biosynthesis, plants and bacteria, octanoyl-ACP => dihydrolipoyl-E2/H (M00881)
Heme biosynthesis, bacteria, glutamyl-tRNA => coproporphyrin III => heme (M00926)
Pyridoxal phosphate biosynthesis, R5P + glyceraldehyde-3P + glutamine => pyridoxal-P (M00916)
